Glycerophospholipid metabolism in Planctomyces brasiliensis (strain ATCC 49424 / DSM 5305 / JCM 21570 / NBRC 103401 / IFAM 1448)
Subsystem of Path2Models BMID000000140993, a genome-scale metabolic model of Planctomyces brasiliensis (strain ATCC 49424 / DSM 5305 / JCM 21570 / NBRC 103401 / IFAM 1448). It holds 15 reactions and 27 genes.
The model assigns no subsystems; reactions are grouped by the KEGG pathway of their KEGG reaction, so a group may be only a fragment of its pathway. Arrows are two-way because the pipeline did not curate directions.

1. sn-Glycerol-3-phosphate:NAD+ 2-oxidoreductase (MNXR2438_i), EC 1.1.1.261, 1.1.1.8, 1.1.1.94
   H(+) + NADH(2-) + glycerone phosphate ⇌ sn-glycerol 3-phosphate(2-) + NAD(+)  (intracellular)
   Genes: Plabr_0588

2. acyl-CoA:sn-glycerol-3-phosphate 1-O-acyltransferase (MNXR6027_i), EC 2.3.1.15
   CoA + 1-acyl-sn-glycerol 3-phosphate ⇌ acyl-CoA + sn-glycerol 3-phosphate(2-)  (intracellular)
   Genes: Plabr_2509 or Plabr_4548 or MetaCyc_GH5Q_4600_MONOMER

3. acyl-CoA:1-acyl-sn-glycerol-3-phosphate 2-O-acyltransferase (MNXR7806_i), EC 2.3.1.51
   a 1,2-diacylglycerol-3-phosphate + CoA ⇌ 1-acyl-sn-glycerol 3-phosphate + acyl-CoA  (intracellular)
   Genes: Plabr_2801

4. sn-Glycero-3-phosphoethanolamine glycerophosphohydrolase (MNXR2803_i), EC 3.1.4.2, 3.1.4.46
   H2O + sn-glycero-3-phosphoethanolamine zwitterion ⇌ H(+) + ethanolamine + sn-glycerol 3-phosphate(2-)  (intracellular)
   Genes: Plabr_3172

5. sn-Glycerol-3-phosphate:NADP+ 2-oxidoreductase (MNXR2439_i), EC 1.1.1.261, 1.1.1.94
   H(+) + NADPH + glycerone phosphate ⇌ NADP(+) + sn-glycerol 3-phosphate(2-)  (intracellular)
   Genes: Plabr_0588 or MetaCyc_GH5Q_598_MONOMER

6. Phosphatidylglycerophosphate phosphohydrolase (MNXR56093_i), EC 3.1.3.27
   H2O + 3-(3-sn-phosphatidyl)-sn-glycerol 1-phosphate ⇌ sn-glycerol 3-phosphate(2-) + phosphate  (intracellular)
   Genes: Plabr_1259 or MetaCyc_GH5Q_1276_MONOMER

7. sn-Glycero-3-phosphocholine glycerophosphohydrolase (MNXR2802_i), EC 3.1.4.2, 3.1.4.46
   H2O + L-alpha-glycerophosphocholine ⇌ H(+) + sn-glycerol 3-phosphate(2-) + choline  (intracellular)
   Genes: Plabr_3172

8. CDP-diacylglycerol:sn-glycerol-3-phosphate 3-phosphatidyltransferase (MNXR1099_i), EC 2.7.8.5
   H(+) + CMP + 3-(3-sn-phosphatidyl)-sn-glycerol 1-phosphate ⇌ a CDP-diacylglycerol + sn-glycerol 3-phosphate(2-)  (intracellular)
   Genes: Plabr_3424 or MetaCyc_GH5Q_3465_MONOMER

9. CTP:phosphatidate cytidyltransferase (MNXR5890_i), EC 2.7.7.41
   H(+) + diphosphate(3-) + a CDP-diacylglycerol ⇌ H(+) + a 1,2-diacylglycerol-3-phosphate + CTP(3-)  (intracellular)
   Genes: Plabr_0479 or MetaCyc_GH5Q_487_MONOMER

10. ATP:1,2-diacylglycerol 3-phosphotransferase (MNXR1417_i), EC 2.7.1.107
   H(+) + a 1,2-diacylglycerol-3-phosphate + ADP ⇌ ATP + 1,2-diacyl-sn-glycerol  (intracellular)
   Genes: MetaCyc_GH5Q_1556_MONOMER or MetaCyc_GH5Q_1852_MONOMER or MetaCyc_GH5Q_3607_MONOMER

11. S-adenosyl-L-methionine:1,2-diacyl-sn-glycerol 3-amino-3-carboxypropyltransferase (MNXR22077_i)
   H(+) + a diacylglycerolhomoserine + 5'-S-methyl-5'-thioadenosine ⇌ S-adenosyl-L-methionine + 1,2-diacyl-sn-glycerol  (intracellular)
   Genes: Plabr_0327

12. CDP-diacylglycerol:phosphatidylglycerol 3-phosphatidyltransferase (MNXR59314_i), EC 2.7.8.-, 2.7.8.5
   H(+) + CMP + a cardiolipin ⇌ a CDP-diacylglycerol + sn-glycerol 3-phosphate(2-)  (intracellular)
   Genes: Plabr_1713 or Plabr_2315

13. R07390 (MNXR56282_i), EC 2.7.8.-
   alditol + a cardiolipin ⇌ 2 sn-glycerol 3-phosphate(2-)  (intracellular)
   Genes: Plabr_1713 or Plabr_2315 or MetaCyc_GH5Q_1737_MONOMER

14. 2-Acyl-sn-glycero-3-phosphoethanolamine O-acyltransferase (MNXR59726_i), EC 2.3.1.40
   2-acyl-sn-glycero-3-phosphoethanolamine + acyl-[acyl-carrier protein] ⇌ sn-glycero-3-phosphoethanolamine zwitterion + holo-[acyl-carrier protein]  (intracellular)
   Genes: Plabr_2525 or MetaCyc_GH5Q_2558_MONOMER

15. Geranylgeranyl diphosphate:sn-glyceryl phosphate geranylgeranyltransferase (MNXR57044_i), EC 2.5.1.41
   diphosphate(3-) + sn-3-O-(geranylgeranyl)glycerol 1-phosphate(2-) ⇌ sn-glycerol 1-phosphate(2-) + Geranylgeranyl diphosphate  (intracellular)
   Genes: MetaCyc_GH5Q_2211_MONOMER or MetaCyc_GH5Q_2258_MONOMER or MetaCyc_GH5Q_2319_MONOMER or MetaCyc_GH5Q_2468_MONOMER or MetaCyc_GH5Q_4016_MONOMER

Genes: Plabr_2801, Plabr_2509, Plabr_4548, MetaCyc_GH5Q_4600_MONOMER, Plabr_3172, Plabr_0588, MetaCyc_GH5Q_598_MONOMER, Plabr_1259, MetaCyc_GH5Q_1276_MONOMER, Plabr_0479, MetaCyc_GH5Q_487_MONOMER, Plabr_2525, MetaCyc_GH5Q_2558_MONOMER, Plabr_3424, MetaCyc_GH5Q_3465_MONOMER, Plabr_1713, Plabr_2315, MetaCyc_GH5Q_1737_MONOMER, Plabr_0327, MetaCyc_GH5Q_2211_MONOMER, MetaCyc_GH5Q_2258_MONOMER, MetaCyc_GH5Q_2319_MONOMER, MetaCyc_GH5Q_2468_MONOMER, MetaCyc_GH5Q_4016_MONOMER, MetaCyc_GH5Q_1556_MONOMER, MetaCyc_GH5Q_1852_MONOMER, MetaCyc_GH5Q_3607_MONOMER